blankName (saracardoso/Metabolic_Models): Transport reactions (part 14 of 21)
Organism: Homo sapiens
4034 reactions and 586 genes.

2757. Transport of Dimethylglycine
   dimethylglycine [extracellular] ⇌ dimethylglycine [cytosol]

2758. MAR08438
   dimethylglycine [cytosol] → dimethylglycine [mitochondria] Closed in the default model.

2759. Transport of Fumarate
   fumarate [extracellular] ⇌ fumarate [cytosol]

2760. MAR03971
   fumarate [cytosol] + Pi [mitochondria] → fumarate [mitochondria] + Pi [cytosol]
   Genes: SLC25A10 Closed in the default model.

2761. MAR06521
   fumarate [cytosol] + thiosulfate [mitochondria] → fumarate [mitochondria] + thiosulfate [cytosol]
   Genes: SLC25A10 Closed in the default model.

2762. MAR08741
   fumarate [cytosol] + sulfite [mitochondria] → fumarate [mitochondria] + sulfite [cytosol]
   Genes: SLC25A10 Closed in the default model.

2763. MAR08742
   fumarate [cytosol] + sulfate [mitochondria] → fumarate [mitochondria] + sulfate [cytosol]
   Genes: SLC25A10 Closed in the default model.

2764. Transport of Glycerophosphocholine
   sn-glycerol-3-PC [extracellular] ⇌ sn-glycerol-3-PC [cytosol]

2765. Transport of D-Glucuronate
   glucuronate [extracellular] ⇌ glucuronate [cytosol]

2766. MAR08887
   glucuronate [cytosol] + H+ [cytosol] ⇌ glucuronate [lysosome] + H+ [lysosome]
   Genes: SLC17A5

2767. MAR08886
   glucuronate [cytosol] → glucuronate [endoplasmic reticulum] Closed in the default model.

2768. Transport of Xanthine
   xanthine [extracellular] ⇌ xanthine [cytosol]

2769. MAR04647
   xanthine [cytosol] → xanthine [peroxisome] Closed in the default model.

2770. Transport of XMP
   xanthosine-5-phosphate [extracellular] → xanthosine-5-phosphate [cytosol] Closed in the default model.

2771. Transport of Xanthosine
   xanthosine [extracellular] ⇌ xanthosine [cytosol]

2772. Transport of 3-Phospho-D-Glycerate
   3-phospho-D-glycerate [extracellular] ⇌ 3-phospho-D-glycerate [cytosol]

2773. MAR04367
   3-phospho-D-glycerate [cytosol] → 3-phospho-D-glycerate [mitochondria]
   Evidence: PMID 4358819 Closed in the default model.

2774. Transport of UDP-Glucuronate
   UDP-glucuronate [extracellular] → UDP-glucuronate [cytosol] Closed in the default model.

2775. MAR07568, EC 2.4.1.212
   UDP-glucuronate [cytosol] + UDP-N-acetylglucosamine [cytosol] → 2 H+ [cytosol] + hyaluronan biosynthesis, precursor 1 [extracellular] + 2 UDP [cytosol]
   Genes: HAS3 or HAS1 or HAS2 Closed in the default model.

2776. MAR07569, EC 2.4.1.212
   hyaluronan biosynthesis, precursor 1 [extracellular] + UDP-glucuronate [cytosol] + UDP-N-acetylglucosamine [cytosol] → 2 H+ [cytosol] + hyaluronate [extracellular] + 2 UDP [cytosol]
   Genes: HAS3 or HAS1 or HAS2 Closed in the default model.

2777. MAR07570
   hyaluronate [extracellular] → hyaluronate [lysosome]

2778. MAR04123
   UDP-glucuronate [cytosol] → UDP-glucuronate [endoplasmic reticulum]
   Evidence: PMID 16611737, 18307097 Closed in the default model.

2779. Transport of IMP
   IMP [extracellular] ⇌ IMP [cytosol]

2780. Transport of Glycerophosphoric Acid
   sn-glycerol-3-phosphate [extracellular] ⇌ sn-glycerol-3-phosphate [cytosol]

2781. MAR06389
   Pi [mitochondria] + sn-glycerol-3-phosphate [cytosol] → Pi [cytosol] + sn-glycerol-3-phosphate [mitochondria]
   Genes: SLC37A1
   Evidence: PMID 12811562

2782. MAR08891
   sn-glycerol-3-phosphate [cytosol] → sn-glycerol-3-phosphate [mitochondria] Closed in the default model.

2783. MAR05414
   sn-glycerol-3-phosphate [cytosol] ⇌ sn-glycerol-3-phosphate [peroxisome]
   Evidence: PMID 17045662

2784. Formation of Glycerol-3-Phosphate, EC 3.1.1.4
   Glycerol 2-Phosphate ⇌ sn-glycerol-3-phosphate  (cytosol)
   Evidence: PMID 182119, 3829393

2785. Transport of Nicotinate D-Ribonucleotide
   nicotinate ribonucleotide [extracellular] → nicotinate ribonucleotide [cytosol] Closed in the default model.

2786. MAR04275
   nicotinate ribonucleotide [cytosol] → nicotinate ribonucleotide [nucleus] Closed in the default model.

2787. Transport of Orotidylic Acid
   orotidine-5-phosphate [extracellular] → orotidine-5-phosphate [cytosol] Closed in the default model.

2788. Heme Transport by ABCg2
   ATP [cytosol] + H2O [cytosol] + heme [cytosol] → ADP [cytosol] + H+ [cytosol] + heme [extracellular] + Pi [cytosol]
   Genes: ABCG2 Closed in the default model.

2789. Transport of L-Arginosuccinic Acid
   argininosuccinate [cytosol] → argininosuccinate [extracellular]

2790. Transport of Azelaic Acid (C08261, Azelate), Extracellular
   azelaic acid [cytosol] ⇌ azelaic acid [extracellular]

2791. Secretion of 3-Methyl-Thio-Propionate, EC 3.1.1.3
   3-Methyl-Thio-Propionate [cytosol] → 3-Methyl-Thio-Propionate [extracellular]
   Evidence: PMID 3899101, 3085650, 1770796, 3689352 Closed in the default model.

2792. Transport of Phenyl Lactate, EC 3.1.1.4
   H+ [cytosol] + Phenyllactate [cytosol] → H+ [extracellular] + Phenyllactate [extracellular] Closed in the default model.

2793. Transport of 21-Hydroxypregnenolone, Active Transport, EC 3.1.1.4
   21-hydroxypregnenolone [cytosol] + ATP [cytosol] + H2O [cytosol] → ADP [cytosol] + H+ [cytosol] + Pi [cytosol] + 21-hydroxypregnenolone [extracellular] Closed in the default model.

2794. Transport of 21-Hydroxypregnenolone, Diffusion, EC 3.1.1.4
   21-hydroxypregnenolone [cytosol] ⇌ 21-hydroxypregnenolone [extracellular]

2795. Transport of 3- (4-Hydroxyphenyl)Lactate, EC 3.1.1.4
   4-hydroxyphenyllactate [cytosol] + H+ [cytosol] ⇌ H+ [extracellular] + 4-hydroxyphenyllactate [extracellular]

2796. Transport of 3- (3-Hydroxy-Phenyl)Propionate Hydroxy Derivative Glucuronide into Urine, EC 3.1.1.4
   3-(3-Hydroxy-Phenyl)Propionate Hydroxy Derivative Glucuronide [cytosol] ⇌ 3-(3-Hydroxy-Phenyl)Propionate Hydroxy Derivative Glucuronide [extracellular]
   Evidence: PMID 11375750

2797. Transpot of 3-Hydroxypropionate, EC 3.1.1.4
   hydracrylate [cytosol] ⇌ hydracrylate [extracellular]

2798. Transport of 3-Methoxytyramine, Diffusion, EC 3.1.1.4
   3-methoxytyramine [cytosol] → 3-methoxytyramine [extracellular] Closed in the default model.

2799. Transport of 3-Ureidoisobutyrate, Diffusion, EC 3.1.1.4
   3-ureidoisobutyrate [cytosol] → 3-ureidoisobutyrate [extracellular] Closed in the default model.

2800. Diffusion of 4-Acetamidobutanoate, EC 3.1.1.4
   4-acetamidobutanoate [extracellular] ⇌ 4-acetamidobutanoate [cytosol]

2801. Transport of 4- (Trimethylammonio)Butanoate, Sodium Symport, EC 3.1.1.4
   gamma-butyrobetaine [cytosol] + Na+ [cytosol] → Na+ [extracellular] + gamma-butyrobetaine [extracellular] Closed in the default model.

2802. Transport of 4- (Trimethylammonio)Butanoate, Proton Symport, EC 3.1.1.4
   gamma-butyrobetaine [cytosol] + H+ [cytosol] ⇌ H+ [extracellular] + gamma-butyrobetaine [extracellular]

2803. Transport of 5, 6-Dihydrouracil, Sodium Symport, EC 3.1.1.4
   5,6-Dihydrouracil [cytosol] + Na+ [cytosol] ⇌ Na+ [extracellular] + 5,6-Dihydrouracil [extracellular]

2804. Transport of 5, 6-Dihydrouracil, Diffusion, EC 3.1.1.4
   5,6-Dihydrouracil [cytosol] → 5,6-Dihydrouracil [extracellular] Closed in the default model.

2805. Transport of 5(S)-HPETE, Active Transport, EC 3.1.1.4
   5(S)-HPETE [cytosol] + ATP [cytosol] + H2O [cytosol] → ADP [cytosol] + H+ [cytosol] + Pi [cytosol] + 5(S)-HPETE [extracellular]
   Evidence: PMID 9831619, 5555776, 23104810 Closed in the default model.

2806. Transport of 5(S)-HPETE, Diffusion, EC 3.1.1.4
   5(S)-HPETE [cytosol] ⇌ 5(S)-HPETE [extracellular]

2807. D-Arabitol Transport via Diffusion, EC 3.1.1.4
   D-Arabitol [extracellular] → D-Arabitol [cytosol] Closed in the default model.

2808. D-Arabitol Transport in via Proton Symporter, EC 3.1.1.4
   H+ [extracellular] + D-Arabitol [extracellular] ⇌ H+ [cytosol] + D-Arabitol [cytosol]

2809. Transport of N-Acetyl-L-Glutamate, Diffusion, EC 3.1.1.4
   N-acetyl-L-glutamate [cytosol] → N-acetyl-L-glutamate [extracellular] Closed in the default model.

2810. Intra-Cellular Transport of Acetyl-Glycine, EC 3.1.1.4
   Acetyl-Glycine [mitochondria] ⇌ Acetyl-Glycine [cytosol]
   Evidence: PMID 24816252

2811. Extracellular Transport of Acetyl-Glycine, EC 3.1.1.4
   Acetyl-Glycine [cytosol] ⇌ Acetyl-Glycine [extracellular]
   Evidence: PMID 24816252

2812. Intracellular Transport of Acetyl-Lysine, EC 3.1.1.4
   Acetyl-L-Lysine [mitochondria] → Acetyl-L-Lysine [cytosol] Closed in the default model.

2813. Transport of Acetyl-Lysine, Extracellular, EC 3.1.1.4
   Acetyl-L-Lysine [cytosol] → Acetyl-L-Lysine [extracellular] Closed in the default model.

2814. Diffusion of N(2)-Acetyl-L-Ornithine, EC 3.1.1.4
   N-acetylornithine [cytosol] ⇌ N-acetylornithine [extracellular]

2815. Intra-Cellular Transport of Acetyl-Threonine, EC 3.1.1.4
   Acetyl-Threonine [mitochondria] → Acetyl-Threonine [cytosol]
   Evidence: PMID 24816252 Closed in the default model.

2816. Extracellular Transport of Acetyl-Threonine, EC 3.1.1.4
   Acetyl-Threonine [cytosol] → Acetyl-Threonine [extracellular]
   Evidence: PMID 24816252 Closed in the default model.

2817. Transport of Adipic Acid, Diffusion, EC 3.1.1.4
   Adipic Acid [cytosol] ⇌ Adipic Acid [extracellular]
   Evidence: PMID 20086080, 16829065, 19801636, 10446294

2818. Secretion of 2-Hydroxyadipic Acid, EC 3.1.1.4
   2-Hydroxyadipic Acid [cytosol] → 2-Hydroxyadipic Acid [extracellular] Closed in the default model.

2819. Transport of Allantoin, EC 3.1.1.4
   allantoin [cytosol] ⇌ allantoin [extracellular]

2820. Transport of S-Adenosyl-L-Methionine, Paracellular Transport, EC 3.1.1.4
   SAM [cytosol] ⇌ SAM [extracellular]
   Evidence: PMID 15901349

2821. Secretion of 19-Hydroxyandrost-4-Ene-3, 17-Dione, EC 3.1.2.2
   19-Hydroxyandrost-4-Ene-3,17-Dione [cytosol] → 19-Hydroxyandrost-4-Ene-3,17-Dione [extracellular] Closed in the default model.

2822. Transport of Biliverdin, EC 3.1.2.2
   biliverdin [cytosol] + Na+ [cytosol] ⇌ Na+ [extracellular] + biliverdin [extracellular]

2823. (S)-2-Aminobutanoate, EC 3.1.2.2
   (S)-2-aminobutanoate [cytosol] ⇌ (S)-2-aminobutanoate [extracellular]

2824. Transport of N-Acetylmethionine, Extracellular, EC 3.1.4.2
   Na+ [cytosol] + N-acetylmethionine [cytosol] → Na+ [extracellular] + N-acetylmethionine [extracellular]
   Genes: SLC13A3
   Evidence: PMID 15337171, 21554324 Closed in the default model.

2825. Transport of N-Acetylmethionine, Intracellular, EC 3.5.1.17
   N-acetylmethionine [cytosol] → N-acetylmethionine [mitochondria]
   Evidence: PMID 15337171, 21554324 Closed in the default model.

2826. Transport of Lithocholate, Intracellular
   lithocholate [endoplasmic reticulum] → lithocholate [cytosol] Closed in the default model.

2827. Transport of Lithocholate, Intracellular
   lithocholate [peroxisome] → lithocholate [cytosol] Closed in the default model.

2828. Transport of Deoxycholate
   3alpha,12alpha-dihydroxy-5beta-cholanate [cytosol] + ATP [cytosol] + H2O [cytosol] → ADP [cytosol] + H+ [cytosol] + Pi [cytosol] + 3alpha,12alpha-dihydroxy-5beta-cholanate [extracellular]
   Genes: ABCB11 or ABCC3 or ABCC11 Closed in the default model.

2829. Transport of 13(S)-HPODE, Active
   13(S)-HPODE [cytosol] + ATP [cytosol] + H2O [cytosol] → ADP [cytosol] + H+ [cytosol] + Pi [cytosol] + 13(S)-HPODE [extracellular]
   Evidence: PMID 9831619, 5555776, 23104810 Closed in the default model.

2830. Transport of 13(S)-HPODE, Diffusion
   13(S)-HPODE [cytosol] ⇌ 13(S)-HPODE [extracellular]

2831. Transport of 5(S)-HETE, Active Transport
   5(S)-HETE [cytosol] + ATP [cytosol] + H2O [cytosol] → ADP [cytosol] + H+ [cytosol] + Pi [cytosol] + 5(S)-HETE [extracellular]
   Evidence: PMID 9831619, 5555776, 23104810 Closed in the default model.

2832. Transport of 5(S)-HETE, Diffusion
   5(S)-HETE [cytosol] ⇌ 5(S)-HETE [extracellular]

2833. Transport of Taurodeoxycholate
   ATP [cytosol] + H2O [cytosol] + taurodeoxycholate [cytosol] → ADP [cytosol] + H+ [cytosol] + Pi [cytosol] + taurodeoxycholate [extracellular]
   Genes: ABCB11 or ABCC3 or ABCC11 Closed in the default model.

2834. Transport of Prostaglandin A2, Intracellular
   prostaglandin A2 [mitochondria] → prostaglandin A2 [cytosol] Closed in the default model.

2835. Transport of Prostaglandin J2, Diffusion
   prostaglandin J2 [cytosol] → prostaglandin J2 [extracellular] Closed in the default model.

2836. Transport of Lipoxin A4, Proton Symport
   H+ [cytosol] + lipoxin A4 [cytosol] ⇌ H+ [extracellular] + lipoxin A4 [extracellular]
   Evidence: PMID 7810593

2837. Transport of Lipoxin B4, Proton Symport
   H+ [cytosol] + lipoxin B4 [cytosol] ⇌ H+ [extracellular] + lipoxin B4 [extracellular]
   Evidence: PMID 7810593

2838. Transport of Anandamide, Diffusion
   anandamide [cytosol] ⇌ anandamide [extracellular]
   Evidence: PMID 15979096, 15930521

2839. Transport of 5, 6-EET, Active Transport
   5,6-EET [cytosol] + ATP [cytosol] + H2O [cytosol] → ADP [cytosol] + H+ [cytosol] + Pi [cytosol] + 5,6-EET [extracellular]
   Evidence: PMID 9831619, 5555776, 23104810 Closed in the default model.

2840. Transport of 5, 6-EET, Diffusion
   5,6-EET [cytosol] ⇌ 5,6-EET [extracellular]

2841. Transport of 8, 9-EET, Diffusion
   8,9-EET [cytosol] ⇌ 8,9-EET [extracellular]

2842. Transport of 8, 9-EET, Active Transport
   8,9-EET [cytosol] + ATP [cytosol] + H2O [cytosol] → ADP [cytosol] + H+ [cytosol] + Pi [cytosol] + 8,9-EET [extracellular]
   Evidence: PMID 9831619, 5555776, 23104810 Closed in the default model.

2843. Transport of 9 (10)-Epome, Active Transport
   9(10)-EpOME [cytosol] + ATP [cytosol] + H2O [cytosol] → ADP [cytosol] + H+ [cytosol] + Pi [cytosol] + 9(10)-EpOME [extracellular]
   Evidence: PMID 9831619, 5555776, 23104810 Closed in the default model.

2844. Transport of 9 (10)-Epome, Diffusion
   9(10)-EpOME [cytosol] ⇌ 9(10)-EpOME [extracellular]

2845. Transport of 12 (13)-Epome, FATP
   12(13)-EpOME [cytosol] + ATP [cytosol] + H2O [cytosol] → ADP [cytosol] + H+ [cytosol] + Pi [cytosol] + 12(13)-EpOME [extracellular]
   Evidence: PMID 9831619, 5555776, 23104810 Closed in the default model.

2846. Transport of 12 (13)-Epome, Diffusion
   12(13)-EpOME [cytosol] ⇌ 12(13)-EpOME [extracellular]

2847. Transport of 6-Oxo-Prostaglandin F1Alpha, Intracellular
   6-oxo-prostaglandin F1alpha [endoplasmic reticulum] ⇌ 6-oxo-prostaglandin F1alpha [cytosol]

2848. Transport of 5Beta-Cholestane-3Alpha, 7Alpha, 12Alpha, 24S, 25-Pentol, Active Transport
   ATP [cytosol] + H2O [cytosol] + 5beta-cholestane-3alpha,7alpha,12alpha,24s,25-pentol [cytosol] → ADP [cytosol] + H+ [cytosol] + Pi [cytosol] + 5beta-cholestane-3alpha,7alpha,12alpha,24s,25-pentol [extracellular]
   Genes: ABCB11 or ABCC3 or ABCC11 Closed in the default model.

2849. Active Transport of 8-Dehydrocholesterol
   ATP [cytosol] + H2O [cytosol] + 8-Dehydrocholesterol [cytosol] → ADP [cytosol] + H+ [cytosol] + Pi [cytosol] + 8-Dehydrocholesterol [extracellular] Closed in the default model.

2850. Transport of 8-Dehydrocholesterol, Diffusion
   8-Dehydrocholesterol [cytosol] → 8-Dehydrocholesterol [extracellular] Closed in the default model.

2851. Transport of Acetyl-Alanine
   N-acetyl-L-alanine [cytosol] → N-acetyl-L-alanine [extracellular] Closed in the default model.

2852. Transport of N-Acetyl-L-Asparagine
   N-acetyl-L-asparagine [cytosol] → N-acetyl-L-asparagine [extracellular] Closed in the default model.

2853. Transport for Beta-Hydroxy-Beta-Methylbutyrate
   beta-hydroxy-beta-methylbutyrate [cytosol] ⇌ beta-hydroxy-beta-methylbutyrate [extracellular]

2854. Transport of 6-Trans-Leukotriene B4, Active Transport
   6-trans-LTB4 [cytosol] + ATP [cytosol] + H2O [cytosol] → ADP [cytosol] + H+ [cytosol] + Pi [cytosol] + 6-trans-LTB4 [extracellular]
   Evidence: PMID 7966417

2855. Transport of Cis, Cis-11, 14-Eicosadienoyl Coenzyme A, Active Transport
   ATP [cytosol] + H2O [cytosol] + Cis,Cis-11,14-Eicosadienoic Acid [cytosol] → ADP [cytosol] + H+ [cytosol] + Pi [cytosol] + Cis,Cis-11,14-Eicosadienoic Acid [extracellular]
   Evidence: PMID 24653705, 9831619, 5555776, 23104810 Closed in the default model.

2856. Transport of Cis, Cis-11, 14-Eicosadienoyl Coenzyme A, Diffusion
   Cis,Cis-11,14-Eicosadienoic Acid [cytosol] ⇌ Cis,Cis-11,14-Eicosadienoic Acid [extracellular]

2857. Transport of Androsterone Sulfate
   androsterone sulfate [cytosol] ⇌ androsterone sulfate [extracellular]
   Evidence: PMID 20649839, 16317684

2858. Transport of 5, 12, 20-Trihete, Active Transport
   5,12,20-TriHETE [cytosol] + ATP [cytosol] + H2O [cytosol] → ADP [cytosol] + H+ [cytosol] + Pi [cytosol] + 5,12,20-TriHETE [extracellular]
   Evidence: PMID 7966417 Closed in the default model.

2859. Transport of Leukotriene B5, Active Transport
   ATP [cytosol] + H2O [cytosol] + leukotriene B5 [cytosol] → ADP [cytosol] + H+ [cytosol] + Pi [cytosol] + leukotriene B5 [extracellular]
   Evidence: PMID 7966417

2860. Intracellular Transport of Cortisone
   cortisone [endoplasmic reticulum] ⇌ cortisone [cytosol]
   Evidence: PMID 20649839, 16317684

2861. Extracellular Transport of Cortisone
   cortisone [cytosol] ⇌ cortisone [extracellular]
   Evidence: PMID 20649839, 16317684

2862. Transport of Dodecanedioic Acid by FATP
   ATP [cytosol] + H2O [cytosol] + Dodecanedioic Acid [cytosol] → ADP [cytosol] + H+ [cytosol] + Pi [cytosol] + Dodecanedioic Acid [extracellular]
   Evidence: PMID 24653705, 9831619, 5555776, 23104810 Closed in the default model.

2863. Transport of Dodecanedioic Acid by Diffusion
   Dodecanedioic Acid [cytosol] ⇌ Dodecanedioic Acid [extracellular]

2864. Transport of N-Formimidoyl-L-Glutamate
   N-formimino-L-glutamate [cytosol] → N-formimino-L-glutamate [extracellular] Closed in the default model.

2865. Transport of Galactitol
   galactitol [cytosol] ⇌ galactitol [extracellular]

2866. Transport of Glycerol-2-Phosphate
   2 H+ [cytosol] + Glycerol 2-Phosphate [cytosol] → 2 H+ [extracellular] + Glycerol 2-Phosphate [extracellular] Closed in the default model.

2867. Transport of Hexadecanediocacid by FATP
   ATP [cytosol] + H2O [cytosol] + Hexadecanediocacid [cytosol] → ADP [cytosol] + H+ [cytosol] + Pi [cytosol] + Hexadecanediocacid [extracellular]
   Evidence: PMID 24653705, 9831619, 5555776, 23104810 Closed in the default model.

2868. Transport of Hexadecanediocacid by Diffusion
   Hexadecanediocacid [cytosol] ⇌ Hexadecanediocacid [extracellular]
   Evidence: PMID 10331655, 11478366

2869. Transport of Homogentisate
   homogentisate [cytosol] ⇌ homogentisate [extracellular]

2870. Transport of Homocitrulline
   Homocitrulline [cytosol] ⇌ Homocitrulline [extracellular]

2871. 3- (3-Hydroxyphenyl)Propionate Transport via Proton Symport, Reversible into Caco 2 Cells
   H+ [extracellular] + 3-(3-Hydroxy-Phenyl)Propionate [extracellular] ⇌ H+ [cytosol] + 3-(3-Hydroxy-Phenyl)Propionate [cytosol]
   Evidence: PMID 15479001, 12663291, 12739169

2872. Transport of Hexanoate, Peroxisome
   hexanoyl-CoA [peroxisome] → hexanoyl-CoA [cytosol] Closed in the default model.

2873. MAR00169
   hexanoyl-CoA [cytosol] ⇌ hexanoyl-CoA [mitochondria]
   Genes: DBI

2874. Transport of Hexanoate, Cytosol
   hexanoyl-CoA [cytosol] ⇌ hexanoyl-CoA [extracellular]

2875. Transport of W-Carboxy Leukotriene B4, Active Transport
   20-COOH-LTB4 [cytosol] + ATP [cytosol] + H2O [cytosol] → ADP [cytosol] + H+ [cytosol] + Pi [cytosol] + 20-COOH-LTB4 [extracellular]
   Evidence: PMID 7966417 Closed in the default model.

2876. Transport of W-Hydroxyl Leukotriene B4, Intracellular Transport
   20-OH-LTB4 [endoplasmic reticulum] + ATP [endoplasmic reticulum] + H2O [endoplasmic reticulum] → 20-OH-LTB4 [cytosol] + ADP [endoplasmic reticulum] + H+ [endoplasmic reticulum] + Pi [endoplasmic reticulum]
   Evidence: PMID 7966417 Closed in the default model.

2877. Transport of W-Hydroxyl Leukotriene B4, Active Transport
   20-OH-LTB4 [cytosol] + ATP [cytosol] + H2O [cytosol] → ADP [cytosol] + H+ [cytosol] + Pi [cytosol] + 20-OH-LTB4 [extracellular]
   Evidence: PMID 7966417 Closed in the default model.

2878. Transport of L-Pipecolic Acid by Sodium Symport, Extracellular
   Na+ [cytosol] + L-pipecolate [cytosol] ⇌ Na+ [extracellular] + L-pipecolate [extracellular]
   Evidence: PMID 7464982

2879. Transport of L-Pipecolic Acid by Sodium Symport, Intracellular
   Na+ [cytosol] + L-pipecolate [cytosol] ⇌ L-pipecolate [peroxisome] + Na+ [peroxisome]
   Evidence: PMID 7464982

2880. Transport of Lathosterol, Energy Dependant
   ATP [cytosol] + H2O [cytosol] + lathosterol [cytosol] → ADP [cytosol] + H+ [cytosol] + Pi [cytosol] + lathosterol [extracellular] Closed in the default model.

2881. Transport of Lathosterol, Diffusion
   lathosterol [cytosol] ⇌ lathosterol [extracellular]

2882. Transport of (R)-Mevalonate
   (R)-mevalonate [cytosol] ⇌ (R)-mevalonate [extracellular]
   Evidence: PMID 3643925

2883. Transport of N- (Omega)-Hydroxyarginine, Diffusion
   N-(omega)-hydroxyarginine [cytosol] → N-(omega)-hydroxyarginine [extracellular] Closed in the default model.

2884. Transport of Phenylacetate by Diffusion
   phenylacetate [cytosol] ⇌ phenylacetate [extracellular]

2885. Transport of Erythro-5-Hydroxy-L-Lysinium, Diffusion
   L-hydroxylysine [cytosol] ⇌ L-hydroxylysine [extracellular]

2886. Transport of O-Phospho-L-Serine, Diffusion
   3-phosphoserine [cytosol] ⇌ 3-phosphoserine [extracellular]

2887. Transport of L-Saccharopinate, Intracellular
   saccharopine [cytosol] → saccharopine [mitochondria] Closed in the default model.

2888. Transport of L-Saccharopinate, Extracellular
   saccharopine [cytosol] → saccharopine [extracellular] Closed in the default model.

2889. Transport of Sebacic Acid by Diffusion
   Sebacicacid [cytosol] ⇌ Sebacicacid [extracellular]
   Evidence: PMID 20086080, 16829065, 19801636, 10446294

2890. Transport of Suberic Acid by Diffusion
   Suberic Acid [cytosol] ⇌ Suberic Acid [extracellular]
   Evidence: PMID 20086080, 16829065, 19801636, 10446294

2891. Transport of Cis-5, 8-Tetradecadienoic Acid, Active Transport
   ATP [cytosol] + H2O [cytosol] + Cia-5,8, Tetradecadienoic Acid [cytosol] → ADP [cytosol] + H+ [cytosol] + Pi [cytosol] + Cia-5,8, Tetradecadienoic Acid [extracellular]
   Evidence: PMID 24653705, 9831619, 5555776, 23104810 Closed in the default model.

2892. Transport of Cis-5, 8-Tetradecadienoic Acid, Diffusion
   Cia-5,8, Tetradecadienoic Acid [cytosol] → Cia-5,8, Tetradecadienoic Acid [extracellular] Closed in the default model.

2893. Transport of L-Threonate by Active Transport
   ATP [cytosol] + H2O [cytosol] + threonate [cytosol] → ADP [cytosol] + H+ [cytosol] + Pi [cytosol] + threonate [extracellular]
   Evidence: PMID 10420182 Closed in the default model.

2894. Transport of Urocanate
   urocanate [cytosol] ⇌ urocanate [extracellular]

2895. Transport of W-Hydroxyl Arachidonic Acid, Intracellular
   10-HETE [endoplasmic reticulum] + ATP [endoplasmic reticulum] + H2O [endoplasmic reticulum] → 10-HETE [cytosol] + ADP [endoplasmic reticulum] + H+ [endoplasmic reticulum] + Pi [endoplasmic reticulum]
   Evidence: PMID 24653705, 9831619, 5555776, 23104810 Closed in the default model.

2896. Transport of Acetyl Isoleucine, Intracellular
   Acetyl Isoleucine (Chemspider Id: 9964364) [mitochondria] → Acetyl Isoleucine (Chemspider Id: 9964364) [cytosol] Closed in the default model.

2897. Transport of Acetyl Isoleucine, Extracellular
   Acetyl Isoleucine (Chemspider Id: 9964364) [cytosol] → Acetyl Isoleucine (Chemspider Id: 9964364) [extracellular] Closed in the default model.

2898. Transport of Acetyl Leucine, Intracellular
   N-Acetylleucine [mitochondria] → N-Acetylleucine [cytosol] Closed in the default model.

2899. Transport of Acetyl Leucine, Extracellular
   N-Acetylleucine [cytosol] → N-Acetylleucine [extracellular] Closed in the default model.

2900. Transport of Acetyl Homoserine, Intracellular
   Acetylhomoserine [mitochondria] → Acetylhomoserine [cytosol] Closed in the default model.

2901. Transport of Acetyl Homoserine, Extracellular
   Acetylhomoserine [cytosol] → Acetylhomoserine [extracellular] Closed in the default model.

2902. Transport of Phenylacetylglycine, Extracellular
   Phenylacetylglycine_phacgly [cytosol] → Phenylacetylglycine_phacgly [extracellular] Closed in the default model.

2903. Transport of Estriol
   ATP [cytosol] + estriol [cytosol] + H2O [cytosol] → ADP [cytosol] + estriol [extracellular] + H+ [cytosol] + Pi [cytosol]
   Evidence: PMID 19489700 Closed in the default model.

2904. P-Cresol Uptake into the Liver
   P-Cresol [extracellular] → P-Cresol [cytosol]
   Evidence: PMID 21343587 Closed in the default model.

2905. Transport of Trehalose, Reversible
   trehalose [extracellular] → trehalose [cytosol]
   Evidence: PMID 12065209 Closed in the default model.

2906. Transport of 16Alpha-Hydroxyestrone
   16alpha-hydroxyestrone [cytosol] ⇌ 16alpha-hydroxyestrone [extracellular]
   Evidence: PMID 24870542

2907. Transport of Maltotetraose, Reversible
   maltotetraose [extracellular] ⇌ maltotetraose [cytosol]
   Evidence: PMID 24870542

2908. Transport of 6,7-Dihydrobiopterin
   dihydrobiopterin [cytosol] ⇌ dihydrobiopterin [extracellular]
   Evidence: PMID 24870542

2909. Transport of AlaArgCys, Extracellular
   H+ [extracellular] + Alanyl-Arginyl-Cysteine [extracellular] → H+ [cytosol] + Alanyl-Arginyl-Cysteine [cytosol]
   Genes: SLC15A1 or SLC15A2 Closed in the default model.

2910. Transport of AlaArgGly, Extracellular
   H+ [extracellular] + Alanyl-Arginyl-Glycine [extracellular] → H+ [cytosol] + Alanyl-Arginyl-Glycine [cytosol]
   Genes: SLC15A1 or SLC15A2 Closed in the default model.

2911. Transport of AlaAsnLeu, Extracellular
   H+ [extracellular] + Alanyl-Asparaginyl-Leucine [extracellular] → H+ [cytosol] + Alanyl-Asparaginyl-Leucine [cytosol]
   Genes: SLC15A1 or SLC15A2 Closed in the default model.

2912. Transport of AlaGlyLys, Extracellular
   H+ [extracellular] + Alanyl-Glycyl-Lysine [extracellular] → H+ [cytosol] + Alanyl-Glycyl-Lysine [cytosol]
   Genes: SLC15A1 or SLC15A2 Closed in the default model.

2913. Transport of AlaHisAla, Extracellular
   H+ [extracellular] + Alanyl-Histidyl-Alanine [extracellular] → H+ [cytosol] + Alanyl-Histidyl-Alanine [cytosol]
   Genes: SLC15A1 or SLC15A2 Closed in the default model.

2914. Transport of AlaLysThr, Extracellular
   H+ [extracellular] + Alanyl-Lysine-Threonine [extracellular] → H+ [cytosol] + Alanyl-Lysine-Threonine [cytosol]
   Genes: SLC15A1 or SLC15A2 Closed in the default model.

2915. Transport of ArgAlaAla, Extracellular
   H+ [extracellular] + Arginyl-Alanyl-Alanine [extracellular] → H+ [cytosol] + Arginyl-Alanyl-Alanine [cytosol]
   Genes: SLC15A1 or SLC15A2 Closed in the default model.

2916. Transport of ArgAlaPhe, Extracellular
   H+ [extracellular] + Arginyl-Alanine-Phenylalanine [extracellular] → H+ [cytosol] + Arginyl-Alanine-Phenylalanine [cytosol]
   Genes: SLC15A1 or SLC15A2 Closed in the default model.

2917. Transport of ArgAlaThr, Extracellular
   H+ [extracellular] + Arginyl-Alanyl-Threonine [extracellular] → H+ [cytosol] + Arginyl-Alanyl-Threonine [cytosol]
   Genes: SLC15A1 or SLC15A2 Closed in the default model.

2918. Transport of ArgArg, Extracellular
   H+ [extracellular] + Arginyl-Arginine [extracellular] → H+ [cytosol] + Arginyl-Arginine [cytosol]
   Genes: SLC15A1 or SLC15A2 Closed in the default model.

2919. Transport of ArgArgLys, Extracellular
   H+ [extracellular] + Arginyl-Arginyl-Lysine [extracellular] → H+ [cytosol] + Arginyl-Arginyl-Lysine [cytosol]
   Genes: SLC15A1 or SLC15A2 Closed in the default model.

2920. Transport of ArgArgMet, Extracellular
   H+ [extracellular] + Arginyl-Arginyl-Metheonine [extracellular] → H+ [cytosol] + Arginyl-Arginyl-Metheonine [cytosol]
   Genes: SLC15A1 or SLC15A2 Closed in the default model.

2921. Transport of ArgCysGly, Extracellular
   H+ [extracellular] + Arginyl-Cystinyl-Glycine [extracellular] → H+ [cytosol] + Arginyl-Cystinyl-Glycine [cytosol]
   Genes: SLC15A1 or SLC15A2 Closed in the default model.

2922. Transport of ArgCysSer, Extracellular
   H+ [extracellular] + Arginyl-Cystinyl-Serine [extracellular] → H+ [cytosol] + Arginyl-Cystinyl-Serine [cytosol]
   Genes: SLC15A1 or SLC15A2 Closed in the default model.

2923. Transport of ArgGluGlu, Extracellular
   H+ [extracellular] + Arginyl-Glutamyl-Glutamate [extracellular] → H+ [cytosol] + Arginyl-Glutamyl-Glutamate [cytosol]
   Genes: SLC15A1 or SLC15A2 Closed in the default model.

2924. Transport of ArgGluPro, Extracellular
   H+ [extracellular] + Arginyl-Glutamyl-Proline [extracellular] → H+ [cytosol] + Arginyl-Glutamyl-Proline [cytosol]
   Genes: SLC15A1 or SLC15A2 Closed in the default model.

2925. Transport of ArgGlyGly, Extracellular
   H+ [extracellular] + Arginyl-Glycyl-Glycine [extracellular] → H+ [cytosol] + Arginyl-Glycyl-Glycine [cytosol]
   Genes: SLC15A1 or SLC15A2 Closed in the default model.

2926. Transport of ArgHisThr, Extracellular
   H+ [extracellular] + Arginyl-Histidyl-Threonine [extracellular] → H+ [cytosol] + Arginyl-Histidyl-Threonine [cytosol]
   Genes: SLC15A1 or SLC15A2 Closed in the default model.

2927. Transport of ArgLeuPhe, Extracellular
   H+ [extracellular] + Arginyl-Leucyl-Phenylalanine [extracellular] → H+ [cytosol] + Arginyl-Leucyl-Phenylalanine [cytosol]
   Genes: SLC15A1 or SLC15A2 Closed in the default model.

2928. Transport of ArgLysAsp, Extracellular
   H+ [extracellular] + Arginyl-Lysyl-Aspartate [extracellular] → H+ [cytosol] + Arginyl-Lysyl-Aspartate [cytosol]
   Genes: SLC15A1 or SLC15A2 Closed in the default model.

2929. Transport of ArgPheArg, Extracellular
   H+ [extracellular] + Arginyl-Phenylalanine-Arginine [extracellular] → H+ [cytosol] + Arginyl-Phenylalanine-Arginine [cytosol]
   Genes: SLC15A1 or SLC15A2 Closed in the default model.

2930. Transport of ArgProMet, Extracellular
   H+ [extracellular] + Arginyl-Prolyl-Methionine [extracellular] → H+ [cytosol] + Arginyl-Prolyl-Methionine [cytosol]
   Genes: SLC15A1 or SLC15A2 Closed in the default model.

2931. Transport of ArgProThr, Extracellular
   H+ [extracellular] + Arginyl-Prolyl-Threonine [extracellular] → H+ [cytosol] + Arginyl-Prolyl-Threonine [cytosol]
   Genes: SLC15A1 or SLC15A2 Closed in the default model.

2932. Transport of ArgSerSer, Extracellular
   H+ [extracellular] + Arginyl-Seryl-Serine [extracellular] → H+ [cytosol] + Arginyl-Seryl-Serine [cytosol]
   Genes: SLC15A1 or SLC15A2 Closed in the default model.

2933. Transport of ArgtyrVal, Extracellular
   H+ [extracellular] + Argtyrval [extracellular] → H+ [cytosol] + Argtyrval [cytosol]
   Genes: SLC15A1 or SLC15A2 Closed in the default model.

2934. Transport of ArgValCys, Extracellular
   H+ [extracellular] + Arginyl-Valyl-Cysteine [extracellular] → H+ [cytosol] + Arginyl-Valyl-Cysteine [cytosol]
   Genes: SLC15A1 or SLC15A2 Closed in the default model.

2935. Transport of ArgValTrp, Extracellular
   H+ [extracellular] + Arginyl-Valyl-Tryptophan [extracellular] → H+ [cytosol] + Arginyl-Valyl-Tryptophan [cytosol]
   Genes: SLC15A1 or SLC15A2 Closed in the default model.

2936. Transport of AsnAsnArg, Extracellular
   H+ [extracellular] + Asparaginyl-Asparaginyl-Arginine [extracellular] → H+ [cytosol] + Asparaginyl-Asparaginyl-Arginine [cytosol]
   Genes: SLC15A1 or SLC15A2 Closed in the default model.

2937. Transport of AsnCysCys, Extracellular
   H+ [extracellular] + Asparaginyl-Cysteinyl-Cysteine [extracellular] → H+ [cytosol] + Asparaginyl-Cysteinyl-Cysteine [cytosol]
   Genes: SLC15A1 or SLC15A2 Closed in the default model.

2938. Transport of AsnMetPro, Extracellular
   H+ [extracellular] + Asparaginyl-Methionyl-Proline [extracellular] → H+ [cytosol] + Asparaginyl-Methionyl-Proline [cytosol]
   Genes: SLC15A1 or SLC15A2 Closed in the default model.

2939. Transport of AsnPheAsp, Extracellular
   H+ [extracellular] + Asparaginyl-Phenylalanyl-Aspartate [extracellular] → H+ [cytosol] + Asparaginyl-Phenylalanyl-Aspartate [cytosol]
   Genes: SLC15A1 or SLC15A2 Closed in the default model.

2940. Transport of AsnPheCys, Extracellular
   H+ [extracellular] + Asparaginyl-Phenylalanyl-Cysteine [extracellular] → H+ [cytosol] + Asparaginyl-Phenylalanyl-Cysteine [cytosol]
   Genes: SLC15A1 or SLC15A2 Closed in the default model.

2941. Transport of AsntyrGly, Extracellular
   H+ [extracellular] + Asparaginyl-Tyrosyl-Glycine [extracellular] → H+ [cytosol] + Asparaginyl-Tyrosyl-Glycine [cytosol]
   Genes: SLC15A1 or SLC15A2 Closed in the default model.

2942. Transport of AsntyrPhe, Extracellular
   H+ [extracellular] + Asparaginyl-Tyrosyl-Phenylalanine [extracellular] → H+ [cytosol] + Asparaginyl-Tyrosyl-Phenylalanine [cytosol]
   Genes: SLC15A1 or SLC15A2 Closed in the default model.

2943. Transport of AsntyrThr, Extracellular
   H+ [extracellular] + Asparaginyl-Tyrosyl-Threonine [extracellular] → H+ [cytosol] + Asparaginyl-Tyrosyl-Threonine [cytosol]
   Genes: SLC15A1 or SLC15A2 Closed in the default model.

2944. Transport of AspAlaArg, Extracellular
   H+ [extracellular] + Asparaginyl-Alanyl-Arginine [extracellular] → H+ [cytosol] + Asparaginyl-Alanyl-Arginine [cytosol]
   Genes: SLC15A1 or SLC15A2 Closed in the default model.

2945. Transport of AspAsnGlu, Extracellular
   H+ [extracellular] + Aspartyl-Asparaginyl-Glutamate [extracellular] → H+ [cytosol] + Aspartyl-Asparaginyl-Glutamate [cytosol]
   Genes: SLC15A1 or SLC15A2 Closed in the default model.

2946. Transport of AspGlu, Extracellular
   H+ [extracellular] + Aspartyl-Glutamate [extracellular] → H+ [cytosol] + Aspartyl-Glutamate [cytosol]
   Genes: SLC15A1 or SLC15A2 Closed in the default model.

2947. Transport of AspGluPro, Extracellular
   H+ [extracellular] + Aspartyl-Glutamyl-Proline [extracellular] → H+ [cytosol] + Aspartyl-Glutamyl-Proline [cytosol]
   Genes: SLC15A1 or SLC15A2 Closed in the default model.

2948. Transport of AspGluTrp, Extracellular
   H+ [extracellular] + Aspartyl-Glutamyl-Tryptophan [extracellular] → H+ [cytosol] + Aspartyl-Glutamyl-Tryptophan [cytosol]
   Genes: SLC15A1 or SLC15A2 Closed in the default model.

2949. Transport of AspHisCys, Extracellular
   H+ [extracellular] + Aspartyl-Histidyl-Cysteine [extracellular] → H+ [cytosol] + Aspartyl-Histidyl-Cysteine [cytosol]
   Genes: SLC15A1 or SLC15A2 Closed in the default model.

2950. Transport of AspHisPro, Extracellular
   H+ [extracellular] + Aspartyl-Histidyl-Proline [extracellular] → H+ [cytosol] + Aspartyl-Histidyl-Proline [cytosol]
   Genes: SLC15A1 or SLC15A2 Closed in the default model.

2951. Transport of AspLysGlu, Extracellular
   H+ [extracellular] + Aspartyl-Lysyl-Glutamate [extracellular] → H+ [cytosol] + Aspartyl-Lysyl-Glutamate [cytosol]
   Genes: SLC15A1 or SLC15A2 Closed in the default model.

2952. Transport of AspLysHis, Extracellular
   H+ [extracellular] + Aspartyl-Lysyl-Histidine [extracellular] → H+ [cytosol] + Aspartyl-Lysyl-Histidine [cytosol]
   Genes: SLC15A1 or SLC15A2 Closed in the default model.

2953. Transport of AspMetAsp, Extracellular
   H+ [extracellular] + Aspartyl-Methionyl-Aspartate [extracellular] → H+ [cytosol] + Aspartyl-Methionyl-Aspartate [cytosol]
   Genes: SLC15A1 or SLC15A2 Closed in the default model.

2954. Transport of AspProLys, Extracellular
   H+ [extracellular] + Aspartyl-Prolyl-Lysine [extracellular] → H+ [cytosol] + Aspartyl-Prolyl-Lysine [cytosol]
   Genes: SLC15A1 or SLC15A2 Closed in the default model.

2955. Transport of AspValAsn, Extracellular
   H+ [extracellular] + Aspartyl-Valyl-Asparagine [extracellular] → H+ [cytosol] + Aspartyl-Valyl-Asparagine [cytosol]
   Genes: SLC15A1 or SLC15A2 Closed in the default model.

2956. Transport of CysAsnMet, Extracellular
   H+ [extracellular] + Cystyl-Asparaginyl-Methionine [extracellular] → H+ [cytosol] + Cystyl-Asparaginyl-Methionine [cytosol]
   Genes: SLC15A1 or SLC15A2 Closed in the default model.

2957. Transport of CysAspPhe, Extracellular
   H+ [extracellular] + Cystyl-Aspartyl-Phenylalanine [extracellular] → H+ [cytosol] + Cystyl-Aspartyl-Phenylalanine [cytosol]
   Genes: SLC15A1 or SLC15A2 Closed in the default model.

2958. Transport of CysCys, Extracellular
   H+ [extracellular] + Cystyl-Cysteine [extracellular] → H+ [cytosol] + Cystyl-Cysteine [cytosol]
   Genes: SLC15A1 or SLC15A2 Closed in the default model.

2959. Transport of CysGlnMet, Extracellular
   H+ [extracellular] + Cystyl-Glutaminyl-Methionine [extracellular] → H+ [cytosol] + Cystyl-Glutaminyl-Methionine [cytosol]
   Genes: SLC15A1 or SLC15A2 Closed in the default model.

2960. Transport of CysGluHis, Extracellular
   H+ [extracellular] + Cystyl-Glutamyl-Histidine [extracellular] → H+ [cytosol] + Cystyl-Glutamyl-Histidine [cytosol]
   Genes: SLC15A1 or SLC15A2 Closed in the default model.

2961. Transport of CysGluTrp, Extracellular
   H+ [extracellular] + Cystyl-Glutamyl-Tryptophan [extracellular] → H+ [cytosol] + Cystyl-Glutamyl-Tryptophan [cytosol]
   Genes: SLC15A1 or SLC15A2 Closed in the default model.

2962. Transport of CysLeuThr, Extracellular
   H+ [extracellular] + Cystyl-Leucyl-Threonine [extracellular] → H+ [cytosol] + Cystyl-Leucyl-Threonine [cytosol]
   Genes: SLC15A1 or SLC15A2 Closed in the default model.

2963. Transport of CysSerMet, Extracellular
   H+ [extracellular] + Cystyl-Seryl-Methionine [extracellular] → H+ [cytosol] + Cystyl-Seryl-Methionine [cytosol]
   Genes: SLC15A1 or SLC15A2 Closed in the default model.

2964. Transport of CystyrAsn, Extracellular
   H+ [extracellular] + Cystyl-Tyrosyl-Asparagine [extracellular] → H+ [cytosol] + Cystyl-Tyrosyl-Asparagine [cytosol]
   Genes: SLC15A1 or SLC15A2 Closed in the default model.

2965. Transport of GlnAsnGln, Extracellular
   H+ [extracellular] + Glutaminyl-Asparaginyl-Glutamine [extracellular] → H+ [cytosol] + Glutaminyl-Asparaginyl-Glutamine [cytosol]
   Genes: SLC15A1 or SLC15A2 Closed in the default model.

2966. Transport of GlnHisHis, Extracellular
   H+ [extracellular] + Glutaminyl-Histidyl-Histidine [extracellular] → H+ [cytosol] + Glutaminyl-Histidyl-Histidine [cytosol]
   Genes: SLC15A1 or SLC15A2 Closed in the default model.

2967. Transport of GlnHisLys, Extracellular
   H+ [extracellular] + Glutaminyl-Histidyl-Lysine [extracellular] → H+ [cytosol] + Glutaminyl-Histidyl-Lysine [cytosol]
   Genes: SLC15A1 or SLC15A2 Closed in the default model.